SRR9219985.asm1 (Gibbons-Lab/2021_microbiome_course_data): genome-scale metabolic model of an organism or community that the file does not name
File SRR9219985.asm1.xml.gz in the GitHub repository Gibbons-Lab/2021_microbiome_course_data.
Description: This model was built with CarveMe version 1.5.1

The model has 3939 reactions, 2166 metabolites and 1619 genes. Metabolites by compartment: cytosol 1252, periplasm 467, extracellular space 447.
The model file names no subsystems; reactions are grouped by the subsystem or pathway that their identifiers have in BiGG, VMH, KEGG or MetaCyc, so a group may be only a fragment of its pathway.

Subsystems (reactions, genes):
- Exchange and demand reactions: 443, 0
- Transport, Inner Membrane: 406, 340
- Transport, Outer Membrane Porin: 282, 14
- Transport: 223, 258
- Alternate Carbon Metabolism: 210, 248
- Glycerophospholipid metabolism: 162, 29
- Cofactor and Prosthetic Group Biosynthesis: 160, 185
- Nucleotide Salvage Pathway: 150, 125
- Fatty Acid Metabolism: 141, 17
- Inorganic Ion Transport and Metabolism: 105, 116
- Transport, Outer Membrane: 86, 27
- PHAs Metabolism: 73, 3
- Transport, extracellular: 66, 80
- Oxidative Phosphorylation: 60, 120
- Arginine and proline metabolism: 59, 57
- Membrane Lipid Metabolism: 57, 23
- Reactions with no subsystem: 56, 49
- Cell Envelope Biosynthesis: 53, 39
- Nucleotide Metabolism: 47, 19
- Amino Acid Metabolism: 44, 20
- Murein Recycling: 38, 46
- Glycolysis / Gluconeogenesis: 32, 62
- Methionine Metabolism: 32, 30
- Purine and Pyrimidine Biosynthesis: 31, 35
- Nitrogen metabolism: 26, 35
- Transport, ABC system: 24, 30
- Tyrosine, Tryptophan, and Phenylalanine Metabolism: 24, 36
- Valine, leucine, and isoleucine metabolism: 23, 31
- Cofactor and Prosthetic Group Metabolism: 22, 28
- Cysteine Metabolism: 20, 39
- Pyruvate metabolism: 20, 47
- Alternate Carbon and Nitrogen source, Amines and Polyamines Metabolism: 20, 13
- Histidine metabolism: 19, 18
- Citric Acid Cycle: 19, 41
- Amino acids and related molecules: 18, 18
- Transport, solvent extrusion: 18, 10
- Threonine and Lysine Metabolism: 18, 31
- Glycine and Serine Metabolism: 17, 29
- Folate Metabolism: 17, 22
- Carbohydrates and related molecules: 17, 15
- Murein Biosynthesis: 16, 20
- Pentose phosphate pathway: 15, 27
- Alternate Carbon and Nitrogen source, Dipeptide Metabolism: 14, 2
- Starch and sucrose metabolism: 14, 15
- Butanoate metabolism: 14, 23
- ATP-driven transport: 13, 17
- Valine, leucine and isoleucine degradation: 12, 16
- Energy Production and Conversion: 11, 9
- Purine metabolism: 11, 10
- Lysine metabolism: 11, 11
- Xenobiotic tolerance: 11, 6
- Aromatic Compounds Degradation, Toluene Pathway: 10, 1
- Carbohydrate Metabolism: 10, 8
- Alanine and Aspartate Metabolism: 10, 20
- Pyrimidine metabolism: 10, 8
- Alternate Carbon and Nitrogen source, D Amino acids Metabolism: 9, 2
- 4 hydroxyphenylacetate catabolism: 9, 6
- Glutamate metabolism: 9, 21
- Fructose and mannose metabolism: 8, 15
- Methylglyoxal Metabolism: 8, 18
- Lipid Metabolism: 8, 7
- Phenylalanine, tyrosine and tryptophan biosynthesis: 8, 8
- Glycine, serine and threonine metabolism: 8, 14
- Aromatic Compound degradation: 8, 7
- Phosphate and sulfur: 8, 3
- Anaplerotic Reactions: 8, 11
- Metabolite Repair: 8, 2
- Central Metabolism: 7, 12
- Lysine biosynthesis: 7, 5
- Lipids: 7, 12
- Fatty Acid Degradation: 7, 10
- Vitamins and Cofactor Biosynthesis: 7, 6
- Nucleotides: 7, 7
- Secondary transporters: 7, 10
- Energy Metabolism: 7, 15
- Fatty acid activation: 7, 7
- Glyoxylate Metabolism: 6, 11
- Heavy Metal Tolerance: 6, 3
- Terpenoid backbone biosynthesis: 6, 4
- NAD Metabolism: 6, 7
- Polyprenyl Metabolism: 6, 4
- Iron uptake and metabolism: 6, 9
- Nucleotides and nucleic acids: 5, 5
- Propanoate metabolism: 5, 4
- Redox Metabolism: 5, 9
- PEP-dependent transporter: 5, 15
- Membrane bioenergetics: 5, 16
- Glyoxylate and dicarboxylate metabolism: 5, 12
- Folate biosynthesis: 5, 6
- Glycolysis: 4, 3
- Aromatic Acid Breakdown: 4, 7
- Selenoamino acid metabolism: 4, 6
- TCA cycle: 4, 7
- Sulfur metabolism: 4, 5
- Galactose metabolism: 4, 3
- Pyrimidine catabolism: 4, 3
- Fatty acid synthesis: 4, 7
- Xylan Metabolism: 4, 1
- penicillin breakdown: 3, 4
- Riboflavin metabolism: 3, 7
- Phosphonate and phosphinate metabolism: 3, 1
- Purine metabolism (De novo): 3, 4
- Glycerolipid metabolism: 3, 11
- Vitamin B12 and protoheme metabolism: 3, 2
- Nicotinate and nicotinamide metabolism: 3, 2
- Cell Envelope Biosynthesis, Cellulose Metabolism: 3, 5
- Lysine degradation: 3, 4
- One carbon pool by folate: 3, 5
- Oxidoreduction of electron transfer metabolites: 3, 5
- Alternate Carbon source: 3, 5
- Glutathione metabolism: 3, 4
- Respiratory chain: 3, 11
- Inorganic polyphosphates metabolism: 3, 2
- Channel-type facilitator: 3, 10
- Cell Wall/Membrane/Envelope Metabolism: 3, 3
- Alternate Carbon: 2, 2
- Pantothenate and CoA biosynthesis: 2, 2
- Ubiquinone and other terpenoid-quinone biosynthesis: 2, 2
- Thiamine metabolism: 2, 2
- Coenzymes and prosthetic groups: 2, 2
- Stickland Reaction: 2, 2
- beta-Alanine metabolism: 2, 2
- Alternate Carbon and Nitrogen source, Ectoine Metabolism: 2, 2
- ROS Detoxification: 2, 4
- Glycerolipid Synthesis: 2, 2
- Other Amino Acid Metabolism: 2, 3
- Sulfite metabolism: 2, 4
- Putative Transporters: 2, 2
- Glucan Metabolism: 2, 1
- Tyrosine metabolism: 2, 2
- Transport of unknown mechanism: 2, 1
- Mannitol Metabolism: 2, 1
- Nitrite metabolism: 2, 2
- Biomass and maintenance functions: 2, 2
- Tryptophan metabolism: 2, 5
- Gluconeogenesis: 2, 4
- Phenylalanine metabolism: 2, 1
- Vitamin B6 metabolism: 2, 3
- Aminosugar metabolism: 2, 3
- Alanine, aspartate and glutamate metabolism: 1, 1
- Aromatic Compounds Degradation, B Ketoadipate pathway: 1, 2
- Benzoate degradation: 1, 2
- Urea cycle and metabolism of amino groups: 1, 2
- Cofactor and Prosthetic Group Biosynthesis, Thiamine Metabolism: 1, 0
- PHB byosynthesis: 1, 1
- Aminosugars metabolism: 1, 1
- Amino acid metabolism: Valine, Leucine and Isoleucine biosynthesis: 1, 3
- Alternate Carbon, Butanediol Metabolism: 1, 2
- Vitamins & Cofactor Biosynthesis: 1, 0
- IMP Biosynthesis: 1, 2
- Ubiquinone Biosynthesis: 1, 1
- Cofactor and Prosthetic Group Biosynthesis, Pantothenate and CoA Biosynthesis: 1, 1
- Urea cycle/amino group metabolism: 1, 1
- ARG transport: 1, 1
- Alternate Carbon and Nitrogen source, Nucleotide Metabolism: 1, 0
- Carbon metabolism: 1, 2
- UTP/CTP de novo Synthesis: 1, 1
- Alternate Carbon, Ascorbate and Aldarate Metabolism: 1, 1
- Methionine Salvage: 1, 0
- Methane metabolism: 1, 12
- Photosynthesis: 1, 2
- Cholesterol metabolism: 1, 3
- Calvin cycle/Pentose phosphate pathway: 1, 1
- Hydrogen production: 1, 2
- Phenylacetyl-CoA pathway: 1, 1
- Teichoic acid biosynthesis: 1, 1
- Citrate cycle (TCA cycle): 1, 1
- Fatty acid elongation: 1, 8
- Laminarine Metabolism: 1, 1
- Cofactor and Prosthetic Group Biosynthesis, Terpenoid backbone biosynthesis: 1, 1
- Inositol phosphate metabolism: 1, 1
- 1 2 Propanediol Catabolism: 1, 2
- Inositol Metabolism: 1, 1
- Cofactor biosynthesis: Folate biosynthesis: 1, 1
- Other: 1, 0
- NO3 transport: 1, 2
- Porphyrin and chlorophyll metabolism: 1, 1
- Aromatic Compounds Degradation, Phenylacetyl CoA Catabolom: 1, 0
- Pyruvate metabolism/TCA Reactions: 1, 1
- Glyoxylate Biosynthesis: 1, 0
- Aromatic Compounds Degradation, Homogentisate pathway: 1, 0
- Phosphonate and phosphate metabolism: 1, 2
- CoA Biosynthesis: 1, 1
- Translation: 1, 2
- Raffinose Metabolism: 1, 1
- siderophore biosynthesis: 1, 1
- superoxide radicals degradation: 1, 1
- FUM transport: 1, 1
- Sulfur Cysteine and methionine metabolism: 1, 1
- UREA CYCLE: 1, 1

Biomass reaction Biomass reaction: 0.000223 10-Formyltetrahydrofolate + 0.513689 L-Alanine + 0.000223 S-Adenosyl-L-methionine + 0.295792 L-Arginine + 0.241055 L-Asparagine + 0.241055 L-Aspartate + 54.1248 ATP + 0.005205 Calcium + 0.005205 Chloride + 0.000576 Coenzyme A + 0.0001 Co2+ + 0.133508 CTP + 0.000709 Copper + 0.09158 L-Cysteine + 0.026166 DATP + 0.027017 DCTP + 0.027017 DGTP + 0.026166 DTTP + 0.000223 Flavin adenine dinucleotide oxidized + 0.006715 Fe2+ + 0.007808 Iron (Fe3+) + 0.26316 L-Glutamine + 0.26316 L-Glutamate + 0.612638 Glycine + 0.215096 GTP + 48.6015 H2O + 0.094738 L-Histidine + 0.290529 L-Isoleucine + 0.195193 Potassium + 0.450531 L-Leucine + 0.343161 L-Lysine + 0.153686 L-Methionine + 0.008675 Magnesium + 0.000223 5,10-Methylenetetrahydrofolate + 0.000691 Manganese + 0.0001 Menaquinol 8 + 0.001831 Nicotinamide adenine dinucleotide + 0.000447 Nicotinamide adenine dinucleotide phosphate + 0.185265 L-Phenylalanine + 0.221055 L-Proline + 0.000223 Pyridoxal 5'-phosphate + 0.000223 Riboflavin C17H20N4O6 + 0.215792 L-Serine + 0.004338 Sulfate + 0.000223 5,6,7,8-Tetrahydrofolate + 0.000223 Thiamine diphosphate + 0.253687 L-Threonine + 0.056843 L-Tryptophan + 0.137896 L-Tyrosine + 0.1 Undecaprenyl-diphospho-N-acetylmuramoyl-(N-acetylglucosamine)-L-ala-D-glu-meso-2,6-diaminopimeloyl-D-ala-D-ala + 0.144104 UTP + 0.423162 L-Valine + 0.000341 Zinc => 53.95 ADP + 53.95 H+ + 53.9457 Phosphate + 0.773903 Diphosphate